Cardiolipin Biosynthesis CL(i-13:0/i-16:0/i-14:0/i-13:0) (SMP0058336, PW059261)

Organism: Homo sapiens
Category: Disease

Summary
Cardiolipin (CL) is an important component of the inner mitochondrial membrane where it constitutes about 20% of the total lipid composition. It is essential for the optimal function of numerous enzymes that are involved in mitochondrial energy metabolism. (Wikipedia) Cardiolipin biosynthesis occurs mainly in the mitochondria, but there also exists an alternative synthesis route for CDP-diacylglycerol that takes place in the endoplasmic reticulum. This second route may supplement this pathway. All membrane-localized enzymes are coloured dark green in the image. First, dihydroxyacetone phosphate (or glycerone phosphate) from glycolysis is used by the cytosolic enzyme glycerol-3-phosphate dehydrogenase [NAD(+)] to synthesize sn-glycerol 3-phosphate. Second, the mitochondrial outer membrane enzyme glycerol-3-phosphate acyltransferase esterifies an acyl-group to the sn-1 position of sn-glycerol 3-phosphate to form 1-acyl-sn-glycerol 3-phosphate (lysophosphatidic acid or LPA). Third, the enzyme 1-acyl-sn-glycerol-3-phosphate acyltransferase converts LPA into phosphatidic acid (PA or 1,2-diacyl-sn-glycerol 3-phosphate) by esterifying an acyl-group to the sn-2 position of the glycerol backbone. PA is then transferred to the inner mitochondrial membrane to continue cardiolipin synthesis. Fourth, magnesium-dependent phosphatidate cytidylyltransferase catalyzes the conversion of PA into CDP-diacylglycerol. Fifth, CDP-diacylglycerol--glycerol-3-phosphate 3-phosphatidyltransferase synthesizes phosphatidylglycerophosphate (PGP). Sixth, phosphatidylglycerophosphatase and protein-tyrosine phosphatase dephosphorylates PGP to form phosphatidylglycerol (PG). Last, cardiolipin synthase catalyzes the synthesis of cardiolipin by transferring a phosphatidyl group from a second CDP-diacylglycerol to PG. It requires a divalent metal cation cofactor. Newly synthesized cardiolipins undergo remodeling, a process carried out by the enzyme tafazzin. A mutated tafazzin gene disrupts this post-synthetic remodeling and causes Barth syndrome (BTHS), an X-linked human disease (PMID: 16973164). BTHS patients seem to lack acyl specificity and consequently, many potential cardiolipin species can exist (PMID: 16226238).

Proteins
Phosphatidate cytidylyltransferase 2 (CDS2, O95674); Cardiolipin synthase (CRLS1, Q9UJA2); CDP-diacylglycerol--glycerol-3-phosphate 3-phosphatidyltransferase, mitochondrial (PGS1, Q32NB8); Glycerol-3-phosphate acyltransferase 1, mitochondrial (GPAM, Q9HCL2); Glycerol-3-phosphate dehydrogenase [NAD(+)], cytoplasmic (GPD1, P21695); Phosphatidylglycerophosphatase and protein-tyrosine phosphatase 1 (PTPMT1, Q8WUK0); 1-acyl-sn-glycerol-3-phosphate acyltransferase epsilon (AGPAT5, Q9NUQ2)

Metabolites
CDP-DG(i-13:0/i-16:0); CDP-DG(i-14:0/i-13:0); CL(i-13:0/i-16:0/i-14:0/i-13:0); Coenzyme A; Cytidine monophosphate; Cytidine triphosphate; Dihydroxyacetone phosphate; Glycerol 3-phosphate; Hydrogen Ion; Isohexadecanoyl-CoA; Isotridecanoyl-CoA; LPA(i-13:0/0:0); NAD; NADH; PA(i-13:0/i-16:0); PG(i-13:0/i-16:0); PGP(i-13:0/i-16:0); Phosphate; Pyrophosphate; Water

Reactions
1. NADH + Dihydroxyacetone phosphate + Hydrogen Ion => NAD + Glycerol 3-phosphate; catalysed by Glycerol-3-phosphate dehydrogenase [NAD(+)], cytoplasmic (GPD1)
2. Isotridecanoyl-CoA + Glycerol 3-phosphate => Coenzyme A + LPA(i-13:0/0:0); catalysed by Glycerol-3-phosphate acyltransferase 1, mitochondrial (GPAM)
3. LPA(i-13:0/0:0) + Isohexadecanoyl-CoA => Coenzyme A + PA(i-13:0/i-16:0); catalysed by 1-acyl-sn-glycerol-3-phosphate acyltransferase epsilon (AGPAT5)
4. PA(i-13:0/i-16:0) + Cytidine triphosphate => CDP-DG(i-13:0/i-16:0) + Pyrophosphate; catalysed by Phosphatidate cytidylyltransferase 2 (CDS2); EC 2.7.7.41
5. CDP-DG(i-13:0/i-16:0) + Glycerol 3-phosphate => Cytidine monophosphate + PGP(i-13:0/i-16:0); catalysed by CDP-diacylglycerol--glycerol-3-phosphate 3-phosphatidyltransferase, mitochondrial (PGS1); EC 2.7.8.5
6. Water + PGP(i-13:0/i-16:0) => PG(i-13:0/i-16:0) + Phosphate; catalysed by Phosphatidylglycerophosphatase and protein-tyrosine phosphatase 1 (PTPMT1)
7. PG(i-13:0/i-16:0) + CDP-DG(i-14:0/i-13:0) => Cytidine monophosphate + CL(i-13:0/i-16:0/i-14:0/i-13:0); catalysed by Cardiolipin synthase (CRLS1)

Linked pathways
Glycolysis via Dihydroxyacetone phosphate

References
PMID 16678169, PMID 21173190, PMID 22409430, PMID 18238778, PMID 16460752, PMID 24549054, PMID 7772607, PMID 14702039, PMID 17974005